SRR9222511.asm1 (Gibbons-Lab/2021_microbiome_course_data): Transport
Organism: an organism or community that the file does not name
177 reactions and 102 genes.
The model file names no subsystems; reactions are grouped by the subsystem or pathway that their identifiers have in BiGG, VMH, KEGG or MetaCyc, so a group may be only a fragment of its pathway.

1. 2 Phosphoglycolate transport inout via proton symport
   2-Phosphoglycolate [extracellular space] + H+ [extracellular space] ⇌ 2-Phosphoglycolate [cytosol] + H+ [cytosol]

2. 3  AMP transport inout via proton symport
   3 AMP [extracellular space] + H+ [extracellular space] → 3 AMP [cytosol] + H+ [cytosol]

3. 3  CMP transport in via proton symport
   3 CMP [extracellular space] + H+ [extracellular space] → 3 CMP [cytosol] + H+ [cytosol]

4. 3 methylbutanoic acid transport H symport
   3 methylbutanoic acid [cytosol] + H+ [cytosol] ⇌ 3 methylbutanoic acid [extracellular space] + H+ [extracellular space]

5. 3  UMP transport in via proton symport
   3 UMP [extracellular space] + H+ [extracellular space] → 3 UMP [cytosol] + H+ [cytosol]

6. MNXR68734
   4-Hydroxy-benzyl alcohol [extracellular space] ⇌ 4-Hydroxy-benzyl alcohol [cytosol]

7. Trans-4-Hydroxy-L-proline transport (transport mechanism unknown - evidence from biolog data)
   Trans 4 Hydroxy L proline [extracellular space] ⇌ Trans 4 Hydroxy L proline [cytosol]

8. 5 Methylthio D ribose transport inout via proton symport
   5-Methylthio-D-ribose [extracellular space] + H+ [extracellular space] → 5-Methylthio-D-ribose [cytosol] + H+ [cytosol]

9. Adenosine transport in via proton symport
   Adenosine [extracellular space] + H+ [extracellular space] → Adenosine [cytosol] + H+ [cytosol]
   Genes: k141_2609_61

10. Dipeptide transport via ABC system ala-gln
   Ala-Gln [extracellular space] + ATP [cytosol] + H2O [cytosol] → ADP [cytosol] + Ala-Gln [cytosol] + H+ [cytosol] + Phosphate [cytosol]
   Genes: k141_894_2

11. Dipeptide transport via ABC system ala-gly
   L-alanylglycine [extracellular space] + ATP [cytosol] + H2O [cytosol] → ADP [cytosol] + L-alanylglycine [cytosol] + H+ [cytosol] + Phosphate [cytosol]
   Genes: k141_894_2

12. Dipeptide transport via ABC system ala-his
   Ala-His [extracellular space] + ATP [cytosol] + H2O [cytosol] → ADP [cytosol] + Ala-His [cytosol] + H+ [cytosol] + Phosphate [cytosol]
   Genes: k141_894_2

13. Dipeptide transport via ABC system ala-leu
   Ala-Leu [extracellular space] + ATP [cytosol] + H2O [cytosol] → ADP [cytosol] + Ala-Leu [cytosol] + H+ [cytosol] + Phosphate [cytosol]
   Genes: k141_894_2

14. Dipeptide transport via ABC system ala-thr
   Ala-L-Thr-L [extracellular space] + ATP [cytosol] + H2O [cytosol] → ADP [cytosol] + Ala-L-Thr-L [cytosol] + H+ [cytosol] + Phosphate [cytosol]
   Genes: k141_894_2

15. L-alanine transport via ABC system
   L-Alanine [extracellular space] + ATP [cytosol] + H2O [cytosol] → ADP [cytosol] + L-Alanine [cytosol] + H+ [cytosol] + Phosphate [cytosol]
   Genes: k141_1238_2 or k141_2549_167 or k141_401_5 or (k141_1240_1 and k141_2549_165)

16. L-arabinose transport via proton symport
   L-Arabinose [extracellular space] + H+ [extracellular space] → L-Arabinose [cytosol] + H+ [cytosol]
   Genes: k141_1580_45

17. L asparagine reversible transport via proton symport
   L-Asparagine [extracellular space] + H+ [extracellular space] → L-Asparagine [cytosol] + H+ [cytosol]
   Genes: k141_361_147

18. L-aspartate transport via ABC system, EC 3.6.3.21
   L-Aspartate [extracellular space] + ATP [cytosol] + H2O [cytosol] → ADP [cytosol] + L-Aspartate [cytosol] + H+ [cytosol] + Phosphate [cytosol]
   Genes: k141_1124_44 or k141_1238_2 or k141_2549_167 or k141_401_5

19. L aspartate reversible transport via proton symport
   L-Aspartate [extracellular space] + H+ [extracellular space] → L-Aspartate [cytosol] + H+ [cytosol]
   Genes: k141_361_147

20. Calcium efflux  via ABC system, EC 3.6.3.8
   ATP [cytosol] + Calcium [cytosol] + H2O [cytosol] → ADP [cytosol] + Calcium [extracellular space] + H+ [cytosol] + Phosphate [cytosol]
   Genes: k141_2549_107 or k141_974_4

21. Cytochrome c peroxidase
   2 Ferrocytochrome c C42H53FeN8O6S2 [cytosol] + Hydrogen peroxide [periplasm] → 2 Ferricytochrome c C42H52FeN8O6S2 [cytosol] + 2 H2O [periplasm]
   Genes: k141_401_46

22. Cadmium transport out via ABC system, EC 3.6.3.3, 3.6.3.46
   ATP [cytosol] + Cadmium [cytosol] + H2O [cytosol] → ADP [cytosol] + Cadmium [extracellular space] + H+ [cytosol] + Phosphate [cytosol]
   Genes: k141_218_37 or k141_297_109

23. Cellobiose transport via ATP transporter
   ATP [cytosol] + Cellobiose [extracellular space] + H2O [cytosol] → ADP [cytosol] + Cellobiose [cytosol] + H+ [cytosol] + Phosphate [cytosol]
   Genes: k141_2549_167

24. Choline sulfate transport in via ABC system
   ATP [cytosol] + Choline sulfate [extracellular space] + H2O [cytosol] → ADP [cytosol] + Choline sulfate [cytosol] + H+ [cytosol] + Phosphate [cytosol]
   Genes: k141_361_136 or (k141_361_136 and k141_361_137)

25. L-carnitine transport via ABC system
   ATP [cytosol] + L-Carnitine [extracellular space] + H2O [cytosol] → ADP [cytosol] + L-Carnitine [cytosol] + H+ [cytosol] + Phosphate [cytosol]
   Genes: k141_361_136 or (k141_2089_15 and k141_361_137) or (k141_361_136 and k141_361_137)

26. L-cysteine transport via ABC system, EC 3.6.3.21
   ATP [cytosol] + L-Cysteine [extracellular space] + H2O [cytosol] → ADP [cytosol] + L-Cysteine [cytosol] + H+ [cytosol] + Phosphate [cytosol]
   Genes: k141_1238_2 or k141_2549_167 or k141_401_5

27. Cytidine transport in via proton symport
   Cytidine [extracellular space] + H+ [extracellular space] → Cytidine [cytosol] + H+ [cytosol]
   Genes: k141_2609_61

28. Major Facilitator(MFS) TCDB:2.A.1.14.6
   Chloride [extracellular space] ⇌ Chloride [cytosol]
   Genes: k141_2170_2 or k141_2477_131

29. D-alanine transport via proton symport
   D-Alanine [extracellular space] + H+ [extracellular space] → D-Alanine [cytosol] + H+ [cytosol]
   Genes: k141_1575_27

30. Dodecanoate transport via proton symport
   Dodecanoate (n-C12:0) [periplasm] + H+ [periplasm] → Dodecanoate (n-C12:0) [cytosol] + H+ [cytosol]

31. Dipeptide transport via ABC system  ala asp
   Ala L asp L [extracellular space] + ATP [cytosol] + H2O [cytosol] → ADP [cytosol] + Ala L asp L [cytosol] + H+ [cytosol] + Phosphate [cytosol]
   Genes: k141_894_2

32. Dipeptide transport via ABC system  gly glu
   ATP [cytosol] + Gly glu L [extracellular space] + H2O [cytosol] → ADP [cytosol] + Gly glu L [cytosol] + H+ [cytosol] + Phosphate [cytosol]
   Genes: k141_894_2

33. Dipeptide transport via ABC system  met ala
   ATP [cytosol] + H2O [cytosol] + Met L ala L C8H16N2O3S [extracellular space] → ADP [cytosol] + H+ [cytosol] + Met L ala L C8H16N2O3S [cytosol] + Phosphate [cytosol]
   Genes: k141_894_2

34. Dipeptide transport via ABC system  gly asp
   ATP [cytosol] + Gly asp L [extracellular space] + H2O [cytosol] → ADP [cytosol] + Gly asp L [cytosol] + H+ [cytosol] + Phosphate [cytosol]
   Genes: k141_894_2

35. Dipeptide transport via ABC system  gly pro L
   ATP [cytosol] + Gly pro L C7H12N2O3 [extracellular space] + H2O [cytosol] → ADP [cytosol] + Gly pro L C7H12N2O3 [cytosol] + H+ [cytosol] + Phosphate [cytosol]
   Genes: k141_894_2

36. Dipeptide transport via ABC system  cgly
   ATP [cytosol] + Cys Gly [extracellular space] + H2O [cytosol] → ADP [cytosol] + Cys Gly [cytosol] + H+ [cytosol] + Phosphate [cytosol]
   Genes: k141_894_2

37. Dipeptide transport via ABC system  ala glu
   Ala L glu L [extracellular space] + ATP [cytosol] + H2O [cytosol] → ADP [cytosol] + Ala L glu L [cytosol] + H+ [cytosol] + Phosphate [cytosol]
   Genes: k141_894_2

38. Dipeptide transport via ABC system  gly asn
   ATP [cytosol] + Gly asn L [extracellular space] + H2O [cytosol] → ADP [cytosol] + Gly asn L [cytosol] + H+ [cytosol] + Phosphate [cytosol]
   Genes: k141_894_2

39. 5-Deoxy-D-ribose transport by diffusion
   5'-deoxyribose [cytosol] → 5'-deoxyribose [extracellular space]

40. S-methyl-5-thio-D-ribose 1-phosphate transport via diffusion
   5-Methylthio-5-deoxy-D-ribulose 1-phosphate [cytosol] → 5-Methylthio-5-deoxy-D-ribulose 1-phosphate [extracellular space]

41. D-serine transport via proton symport
   H+ [extracellular space] + D-Serine [extracellular space] → H+ [cytosol] + D-Serine [cytosol]
   Genes: k141_1575_27

42. 1-deoxy-d-xyluose transport
   1-deoxy-D-xylulose [extracellular space] ⇌ 1-deoxy-D-xylulose [periplasm]

43. Iron (II) transport via ABC system
   ATP [cytosol] + Fe2+ [extracellular space] + H2O [cytosol] → ADP [cytosol] + Fe2+ [cytosol] + H+ [cytosol] + Phosphate [cytosol]
   Genes: k141_1030_12 or k141_1331_1 or k141_2092_39 or (k141_1331_1 and k141_2477_176)

44. Iron (III) transport via ABC system, EC 3.6.3.30
   ATP [cytosol] + Iron (Fe3+) [extracellular space] + H2O [cytosol] → ADP [cytosol] + Iron (Fe3+) [cytosol] + H+ [cytosol] + Phosphate [cytosol]
   Genes: k141_1331_1 or k141_2042_1 or k141_2156_6 or k141_2156_7 or k141_2477_177 or k141_297_41 or (k141_1331_1 and k141_2156_6) or (k141_2156_6 and k141_2477_177)

45. Iron  III  dicitrate transport via ABC system
   ATP [cytosol] + 2 Citrate [extracellular space] + Iron (Fe3+) [extracellular space] + H2O [cytosol] → ADP [cytosol] + 2 Citrate [cytosol] + Iron (Fe3+) [cytosol] + H+ [cytosol] + Phosphate [cytosol]
   Genes: k141_1647_11 or k141_2670_41 or k141_297_41 or (k141_2477_176 and k141_2670_41) or (k141_2477_176 and k141_297_41) or (k141_2477_176 and k141_610_67)

46. Folate transport via proton simport
   Folate [extracellular space] + H+ [extracellular space] → Folate [cytosol] + H+ [cytosol]

47. D-fructose transport in via proton symport (periplasm)
   D-Fructose [periplasm] + H+ [periplasm] → D-Fructose [cytosol] + H+ [cytosol]
   Genes: k141_1580_45

48. L-Fucose transport (transport mechanism unknown - evidence from biolog data)
   L-Fucose [extracellular space] ⇌ L-Fucose [cytosol]

49. Galactarate transport in via proton symport
   D Galactarate [extracellular space] + H+ [extracellular space] → D Galactarate [cytosol] + H+ [cytosol]

50. D-Galactarate transport (transport mechanism unknown - evidence from biolog data)
   D-Galactarate [extracellular space] ⇌ D-Galactarate [cytosol]

51. Galactomannan transport via ABC system
   ATP [cytosol] + Galactomannan(n=4 repeat units mannose, alpha-1,4 man) [extracellular space] + H2O [cytosol] → ADP [cytosol] + Galactomannan(n=4 repeat units mannose, alpha-1,4 man) [cytosol] + H+ [cytosol] + Phosphate [cytosol]
   Genes: k141_2549_167

52. Galactomannan transport via ABC system
   ATP [cytosol] + Galactomannan(n=6 repeat units mannose, alpha-1,4 man) [extracellular space] + H2O [cytosol] → ADP [cytosol] + Galactomannan(n=6 repeat units mannose, alpha-1,4 man) [cytosol] + H+ [cytosol] + Phosphate [cytosol]
   Genes: k141_2549_167

53. Galactitol transport via PEP:Pyr PTS
   Galactitol [extracellular space] + Phosphoenolpyruvate [cytosol] → Galactitol 1-phosphate [cytosol] + Pyruvate [cytosol]
   Genes: k141_395_3

54. Galactose transport via PTS
   D-Galactose [extracellular space] + Phosphoenolpyruvate [cytosol] ⇌ D-Galactose 6-phosphate [cytosol] + Pyruvate [cytosol]

55. D-galacturonate transport via proton symport, reversible
   D-Galacturonate [extracellular space] + H+ [extracellular space] → D-Galacturonate [cytosol] + H+ [cytosol]
   Genes: k141_1141_106

56. D galactose transport in via proton symport
   D-Galactose [extracellular space] + H+ [extracellular space] → D-Galactose [cytosol] + H+ [cytosol]
   Genes: k141_1580_45 or k141_1603_2 or k141_361_143

57. Glucomannan transport via ABC system
   ATP [cytosol] + Glucomannan (n=4 repeat units, glc beta-1,4 man) [extracellular space] + H2O [cytosol] → ADP [cytosol] + Glucomannan (n=4 repeat units, glc beta-1,4 man) [cytosol] + H+ [cytosol] + Phosphate [cytosol]
   Genes: k141_2549_167

58. Glucomannan transport via ABC system
   ATP [cytosol] + Glucomannan (n=6 repeat units, glc beta-1,4 man) [extracellular space] + H2O [cytosol] → ADP [cytosol] + Glucomannan (n=6 repeat units, glc beta-1,4 man) [cytosol] + H+ [cytosol] + Phosphate [cytosol]
   Genes: k141_2549_167

59. D-glucuronate transport via proton symport, reversible
   D-Glucuronate [extracellular space] + H+ [extracellular space] → D-Glucuronate [cytosol] + H+ [cytosol]
   Genes: k141_1141_106

60. L-glutamine transport via ABC system, EC 3.6.3.21
   ATP [cytosol] + L-Glutamine [extracellular space] + H2O [cytosol] → ADP [cytosol] + L-Glutamine [cytosol] + H+ [cytosol] + Phosphate [cytosol]
   Genes: k141_1238_2 or k141_1575_22 or k141_2022_81 or k141_2549_167 or k141_401_5 or (k141_1580_20 and k141_361_156)

61. Glucan transport via ATP transporter
   ATP [cytosol] + Beta-1,3/1,4-glucan (Barley, n=6, Glc beta1->3,4 Glc) [extracellular space] + H2O [cytosol] → ADP [cytosol] + Beta-1,3/1,4-glucan (Barley, n=6, Glc beta1->3,4 Glc) [cytosol] + H+ [cytosol] + Phosphate [cytosol]
   Genes: k141_878_1

62. Glucan transport via ATP transporter
   ATP [cytosol] + Beta-1,3/1,4-glucan (Barley, n=4, Glc beta1->3,4 Glc) [extracellular space] + H2O [cytosol] → ADP [cytosol] + Beta-1,3/1,4-glucan (Barley, n=4, Glc beta1->3,4 Glc) [cytosol] + H+ [cytosol] + Phosphate [cytosol]
   Genes: k141_878_1

63. L-glutamate transport via ABC system, EC 3.6.3.21
   ATP [cytosol] + L-Glutamate [extracellular space] + H2O [cytosol] → ADP [cytosol] + L-Glutamate [cytosol] + H+ [cytosol] + Phosphate [cytosol]
   Genes: k141_1124_44 or k141_1238_2 or k141_2545_30 or k141_2549_167 or k141_401_5

64. Glycerol 3 phosphate transport in via proton symport
   Glycerol 3-phosphate [extracellular space] + H+ [extracellular space] → Glycerol 3-phosphate [cytosol] + H+ [cytosol]
   Genes: k141_1625_1

65. Glycine betaine transport via ABC system
   ATP [cytosol] + Glycine betaine [extracellular space] + H2O [cytosol] → ADP [cytosol] + Glycine betaine [cytosol] + H+ [cytosol] + Phosphate [cytosol]
   Genes: k141_361_136 or (k141_2089_15 and k141_361_137) or (k141_361_136 and k141_361_137) or (k141_361_136 and k141_361_137 and k141_361_138)

66. Glycerol-3-phosphate : phosphate antiporter
   Glycerol 3-phosphate [extracellular space] + Phosphate [cytosol] → Glycerol 3-phosphate [cytosol] + Phosphate [extracellular space]
   Genes: k141_1625_1

67. Gly-Cys ABC transporters
   ATP [cytosol] + Gly-Cys [extracellular space] + H2O [cytosol] → ADP [cytosol] + Gly-Cys [cytosol] + Phosphate [cytosol]
   Genes: k141_894_2

68. Dipeptide transport via ABC system gly-gln
   ATP [cytosol] + Gly-Gln [extracellular space] + H2O [cytosol] → ADP [cytosol] + Gly-Gln [cytosol] + H+ [cytosol] + Phosphate [cytosol]
   Genes: k141_894_2

69. Tripeptide transport
   ATP [cytosol] + Glycine-glycine-glutamine tripeptide [extracellular space] + H2O [cytosol] → ADP [cytosol] + Glycine-glycine-glutamine tripeptide [cytosol] + H+ [cytosol] + Phosphate [cytosol]
   Genes: k141_894_2

70. Gly-Leu ABC transporters
   ATP [cytosol] + Gly-Leu [extracellular space] + H2O [cytosol] → ADP [cytosol] + Gly-Leu [cytosol] + Phosphate [cytosol]
   Genes: k141_894_2

71. Dipeptide transport via ABC system gly-met
   ATP [cytosol] + Gly-Met [extracellular space] + H2O [cytosol] → ADP [cytosol] + Gly-Met [cytosol] + H+ [cytosol] + Phosphate [cytosol]
   Genes: k141_894_2

72. Gly-Phe ABC transporters
   ATP [cytosol] + Gly-Phe [extracellular space] + H2O [cytosol] → ADP [cytosol] + Gly-Phe [cytosol] + Phosphate [cytosol]
   Genes: k141_894_2

73. Gly-Try ABC transporters
   ATP [cytosol] + Gly-Tyr [extracellular space] + H2O [cytosol] → ADP [cytosol] + Gly-Tyr [cytosol] + Phosphate [cytosol]
   Genes: k141_894_2

74. Glycine transport via ABC system
   ATP [cytosol] + Glycine [periplasm] + H2O [cytosol] → ADP [cytosol] + Glycine [cytosol] + H+ [cytosol] + Phosphate [cytosol]
   Genes: k141_1238_2 or k141_2549_165

75. Glutathione transport
   ATP [cytosol] + Reduced glutathione [extracellular space] + H2O [cytosol] → ADP [cytosol] + Reduced glutathione [cytosol] + H+ [cytosol] + Phosphate [cytosol]
   Genes: k141_1238_2 or k141_2549_167

76. H2s transport (diffusion)
   Hydrogen sulfide [cytosol] ⇌ Hydrogen sulfide [extracellular space]
   Genes: none (spontaneous)

77. Bicarbonate transport via ABC
   ATP [cytosol] + H2O [cytosol] + Bicarbonate [extracellular space] → ADP [cytosol] + H+ [cytosol] + Bicarbonate [cytosol] + Phosphate [cytosol]
   Genes: k141_1124_43 and k141_1124_44

78. Hexadecanoate transport via proton symport
   H+ [periplasm] + Hexadecanoate (n-C16:0) [periplasm] → H+ [cytosol] + Hexadecanoate (n-C16:0) [cytosol]

79. Heme transport via ABC system, EC 3.6.3.41
   ATP [cytosol] + H2O [cytosol] + Protoheme [extracellular space] → ADP [cytosol] + H+ [cytosol] + Protoheme [cytosol] + Phosphate [cytosol]
   Genes: k141_2477_176

80. L-histidine transport via ABC system, EC 3.6.3.21
   ATP [cytosol] + H2O [cytosol] + L-Histidine [extracellular space] → ADP [cytosol] + H+ [cytosol] + L-Histidine [cytosol] + Phosphate [cytosol]
   Genes: k141_1238_2 or k141_2164_2 or k141_2549_167 or k141_401_5

81. Hydroxymethl pyrimidine phosphate ABC transport
   4-Amino-5-hydroxymethyl-2-methylpyrimidine [extracellular space] + ATP [cytosol] + H2O [cytosol] → 4-Amino-5-hydroxymethyl-2-methylpyrimidine [cytosol] + ADP [cytosol] + H+ [cytosol] + Phosphate [cytosol]
   Genes: k141_1494_25 or k141_2477_85

82. Ydroxyphenylacetate transport in via proton symporter
   4-Hydroxyphenylacetate [extracellular space] + H+ [extracellular space] → 4-Hydroxyphenylacetate [cytosol] + H+ [cytosol]
   Genes: k141_1575_67

83. L-isoleucine transport via ABC system
   ATP [cytosol] + H2O [cytosol] + L-Isoleucine [extracellular space] → ADP [cytosol] + H+ [cytosol] + L-Isoleucine [cytosol] + Phosphate [cytosol]
   Genes: k141_1238_2 or k141_2549_167 or k141_401_5 or (k141_1240_1 and k141_2549_165)

84. Inositol transport in via ABC transport
   ATP [cytosol] + H2O [cytosol] + Myo-Inositol [extracellular space] → ADP [cytosol] + H+ [cytosol] + Myo-Inositol [cytosol] + Phosphate [cytosol]
   Genes: k141_2545_30

85. Inositol transport in via proton symport
   H+ [extracellular space] + Myo-Inositol [extracellular space] → H+ [cytosol] + Myo-Inositol [cytosol]
   Genes: k141_1580_45

86. Inosine transport in via proton symport
   H+ [extracellular space] + Inosine [extracellular space] → H+ [cytosol] + Inosine [cytosol]
   Genes: k141_2609_61

87. Lactose transport via ABC system (import)
   ATP [cytosol] + H2O [cytosol] + Lactose [extracellular space] → ADP [cytosol] + H+ [cytosol] + Lactose [cytosol] + Phosphate [cytosol]
   Genes: k141_2549_167

88. Cysteate transport via ABC system
   L-Cysteate [extracellular space] + ATP [cytosol] + H2O [cytosol] → L-Cysteate [cytosol] + ADP [cytosol] + H+ [cytosol] + Phosphate [cytosol]
   Genes: k141_2477_185

89. L-leucine transport via ABC system
   ATP [cytosol] + H2O [cytosol] + L-Leucine [extracellular space] → ADP [cytosol] + H+ [cytosol] + L-Leucine [cytosol] + Phosphate [cytosol]
   Genes: k141_1238_2 or k141_2549_167 or k141_401_5 or (k141_1240_1 and k141_2549_165)

90. L leucine reversible transport via proton symport
   H+ [extracellular space] + L-Leucine [extracellular space] → H+ [cytosol] + L-Leucine [cytosol]
   Genes: k141_2545_46

91. Lipoate transport via proton symport
   H+ [extracellular space] + Lipoate [extracellular space] → H+ [cytosol] + Lipoate [cytosol]
   Genes: k141_297_119

92. Laminoribiose transport via ABC-transporter
   ATP [cytosol] + H2O [cytosol] + Laminaribiose [extracellular space] → ADP [cytosol] + H+ [cytosol] + Laminaribiose [cytosol] + Phosphate [cytosol]

93. Tripeptide transport
   ATP [cytosol] + H2O [cytosol] + Lysine-glutamine-glycine tripeptide [extracellular space] → ADP [cytosol] + H+ [cytosol] + Lysine-glutamine-glycine tripeptide [cytosol] + Phosphate [cytosol]
   Genes: k141_894_2

94. Malate HNa lactate antiporter
   2 H+ [extracellular space] + L-Lactate [cytosol] + L-Malate [extracellular space] + Sodium [cytosol] → 2 H+ [cytosol] + L-Lactate [extracellular space] + L-Malate [cytosol] + Sodium [extracellular space]
   Genes: k141_2156_31

95. L malate reversible transport via proton symport
   H+ [extracellular space] + L-Malate [extracellular space] → H+ [cytosol] + L-Malate [cytosol]
   Genes: k141_361_147

96. Mannobiose transport via ABC transporter
   ATP [cytosol] + H2O [cytosol] + Mannobiose (beta-1,4) [extracellular space] → ADP [cytosol] + H+ [cytosol] + Mannobiose (beta-1,4) [cytosol] + Phosphate [cytosol]
   Genes: k141_2549_167

97. Mannotriose transport via ABC transporter
   ATP [cytosol] + H2O [cytosol] + Mannotriose (beta-1,4) [extracellular space] → ADP [cytosol] + H+ [cytosol] + Mannotriose (beta-1,4) [cytosol] + Phosphate [cytosol]
   Genes: k141_2549_167

98. Mannotetraose transport via ABC transporter
   ATP [cytosol] + H2O [cytosol] + Mannotetraose [extracellular space] → ADP [cytosol] + H+ [cytosol] + Mannotetraose [cytosol] + Phosphate [cytosol]
   Genes: k141_2549_167

99. L-Methionine S-oxide transport via ABC system
   ATP [cytosol] + H2O [cytosol] + L-Methionine Sulfoxide [extracellular space] → ADP [cytosol] + H+ [cytosol] + L-Methionine Sulfoxide [cytosol] + Phosphate [cytosol]
   Genes: k141_1640_4

100. L-Methionine R-oxide transport via ABC system
   ATP [cytosol] + H2O [cytosol] + L-methionine-R-sulfoxide [extracellular space] → ADP [cytosol] + H+ [cytosol] + L-methionine-R-sulfoxide [cytosol] + Phosphate [cytosol]
   Genes: k141_1640_4

101. L methionine R oxide transport via ABC system
   ATP [cytosol] + H2O [cytosol] + L methionine R oxide [extracellular space] → ADP [cytosol] + H+ [cytosol] + L methionine R oxide [cytosol] + Phosphate [cytosol]
   Genes: k141_1238_2 or k141_361_136

102. L methionine S oxide transport via ABC system
   ATP [cytosol] + H2O [cytosol] + L Methionine S oxide [extracellular space] → ADP [cytosol] + H+ [cytosol] + L Methionine S oxide [cytosol] + Phosphate [cytosol]
   Genes: k141_1238_2 or k141_361_136

103. L-methionine transport via ABC system
   ATP [cytosol] + H2O [cytosol] + L-Methionine [extracellular space] → ADP [cytosol] + H+ [cytosol] + L-Methionine [cytosol] + Phosphate [cytosol]
   Genes: k141_1238_2 or k141_2549_167 or k141_361_136 or k141_361_156 or k141_401_5 or (k141_1640_4 and k141_361_156)

104. Methanesulfonate transport via ABC system
   ATP [cytosol] + H2O [cytosol] + Methanesulfonate [extracellular space] → ADP [cytosol] + H+ [cytosol] + Methanesulfonate [cytosol] + Phosphate [cytosol]
   Genes: k141_2477_185

105. NADH: quinone oxidoreductas, NQR-type
   4 H+ [cytosol] + Sodium [cytosol] + Nicotinamide adenine dinucleotide - reduced [cytosol] + Ubiquinone-8 [cytosol] → 3 H+ [periplasm] + Sodium [periplasm] + Nicotinamide adenine dinucleotide [cytosol] + Ubiquinol-8 [cytosol]
   Genes: k141_1124_10 and k141_1124_11 and k141_1124_12 and k141_1124_7 and k141_1124_8

106. Potassium/sodium symport system (periplasm)
   Potassium [periplasm] + Sodium [periplasm] → Potassium [cytosol] + Sodium [cytosol]
   Genes: k141_1580_41

107. Potassium transport via uniport (facilitated diffusion)
   Potassium [extracellular space] ⇌ Potassium [cytosol]
   Genes: k141_2549_45

108. NAKtr
   Potassium [cytosol] + Sodium [extracellular space] → Potassium [extracellular space] + Sodium [cytosol]
   Genes: k141_2214_120

109. Cadminum transport out via antiport
   Cadmium [cytosol] + H+ [extracellular space] + Potassium [extracellular space] → Cadmium [extracellular space] + H+ [cytosol] + Potassium [cytosol]
   Genes: k141_1124_4

110. Potassium ABC transporter, EC 3.6.3.10, 3.6.3.12
   ATP [cytosol] + H2O [cytosol] + Potassium [extracellular space] → ADP [cytosol] + H+ [cytosol] + Potassium [cytosol] + Phosphate [cytosol]
   Genes: k141_2450_17 or k141_2450_18 or k141_2450_19 or k141_401_34 or (k141_2450_17 and k141_2450_18) or (k141_2450_17 and k141_2450_18 and k141_2450_19)

111. Zinc transport out via antiport
   H+ [extracellular space] + Potassium [extracellular space] + Zinc [cytosol] → H+ [cytosol] + Potassium [cytosol] + Zinc [extracellular space]
   Genes: k141_1124_4

112. Zinc transport via ABC system, EC 3.6.3.5
   ATP [cytosol] + H2O [cytosol] + Zinc [extracellular space] → ADP [cytosol] + H+ [cytosol] + Phosphate [cytosol] + Zinc [cytosol]
   Genes: k141_218_37 or k141_610_67 or (k141_218_43 and k141_610_67)

113. Sodium proton antiporter (H:NA is 2)
   2 H+ [extracellular space] + Sodium [cytosol] → 2 H+ [cytosol] + Sodium [extracellular space]
   Genes: k141_1124_2 or k141_2156_31 or k141_2541_1 or (k141_1862_2 and k141_2541_1)

114. Octadecanoate transport via proton symport
   H+ [periplasm] + Octadecanoate (n-C18:0) [periplasm] → H+ [cytosol] + Octadecanoate (n-C18:0) [cytosol]

115. Octadecenoate transport via proton symport
   H+ [periplasm] + Octadecenoate (n-C18:1) [periplasm] → H+ [cytosol] + Octadecenoate (n-C18:1) [cytosol]

116. OXAt_1
   Oxalate [extracellular space] ⇌ Oxalate [cytosol]

117. PIMEtr
   Pimelate [extracellular space] → Pimelate [cytosol]

118. Phosphate transport via ABC system, EC 3.6.3.27
   ATP [cytosol] + H2O [cytosol] + Phosphate [extracellular space] → ADP [cytosol] + H+ [cytosol] + 2 Phosphate [cytosol]
   Genes: k141_1494_205 or k141_2549_193 or k141_2549_194 or k141_2549_195 or (k141_2549_193 and k141_2549_195) or (k141_2549_194 and k141_2549_195) or (k141_2549_193 and k141_2549_194 and k141_2549_195) or (k141_1494_205 and k141_2549_193 and k141_2549_194 and k141_2549_195)

119. Phosphate transport in/out via three Na+ symporter
   3 Sodium [extracellular space] + Phosphate [extracellular space] → 3 Sodium [cytosol] + Phosphate [cytosol]
   Genes: k141_1575_10

120. Inorganic diphosphatase (sodium translocation)
   H2O [cytosol] + Sodium [cytosol] + Diphosphate [cytosol] → H+ [cytosol] + Sodium [extracellular space] + 2 Phosphate [cytosol]
   Genes: k141_2022_93

121. Propanoyl phosphate transport (transport mechanism unknown - evidence from biolog data)
   Propanoyl phosphate [extracellular space] ⇌ Propanoyl phosphate [cytosol]

122. Diphosphate transport in via ABC system
   ATP [cytosol] + H2O [cytosol] + Diphosphate [extracellular space] → ADP [cytosol] + H+ [cytosol] + Phosphate [cytosol] + Diphosphate [cytosol]
   Genes: k141_1494_205 and k141_2549_193 and k141_2549_194 and k141_2549_195

123. L-proline transport via ABC system
   ATP [cytosol] + H2O [cytosol] + L-Proline [extracellular space] → ADP [cytosol] + H+ [cytosol] + Phosphate [cytosol] + L-Proline [cytosol]
   Genes: k141_1238_2 or k141_2549_167 or k141_297_41 or k141_401_5 or (k141_2089_15 and k141_361_137) or (k141_361_136 and k141_361_137) or (k141_361_136 and k141_361_137 and k141_361_138)

124. Putrescine transport via ABC system, EC 3.6.3.31
   ATP [cytosol] + H2O [cytosol] + Putrescine [extracellular space] → ADP [cytosol] + H+ [cytosol] + Phosphate [cytosol] + Putrescine [cytosol]
   Genes: k141_1640_6 or k141_2042_1 or (k141_1640_3 and k141_1640_4 and k141_1640_6) or (k141_1640_4 and k141_1640_5 and k141_1640_6) or (k141_1640_4 and k141_1640_5 and k141_2042_1) or (k141_1640_3 and k141_1640_4 and k141_1640_5 and k141_1640_6)

125. Agmatine/putrescine antiporter (periplasm)
   Agmatine [periplasm] + Putrescine [cytosol] ⇌ Agmatine [cytosol] + Putrescine [periplasm]

126. Raffinose transport in via proton symport
   H+ [extracellular space] + Raffinose [extracellular space] → H+ [cytosol] + Raffinose [cytosol]

127. L-rhamnose transport (ATP-dependent)
   ATP [cytosol] + H2O [cytosol] + L-Rhamnose [extracellular space] → ADP [cytosol] + H+ [cytosol] + Phosphate [cytosol] + L-Rhamnose [cytosol]
   Genes: k141_2549_167

128. SALCt
   Salicylate [extracellular space] ⇌ Salicylate [cytosol]

129. Tripeptide transport
   ATP [cytosol] + H2O [cytosol] + Serine-glutamine-glycine tripeptide [extracellular space] → ADP [cytosol] + H+ [cytosol] + Phosphate [cytosol] + Serine-glutamine-glycine tripeptide [cytosol]
   Genes: k141_894_2

130. L-serine transport via ABC system (periplasm)
   ATP [cytosol] + H2O [cytosol] + L-Serine [periplasm] → ADP [cytosol] + H+ [cytosol] + Phosphate [cytosol] + L-Serine [cytosol]
   Genes: k141_2549_165

131. Siderophore Mediated Iron Acquisition: Staphyloferrin A transport via ABC
   ATP [cytosol] + H2O [cytosol] + Iron bound extracellular staphyloferrin B [extracellular space] → ADP [cytosol] + Fe2+ [cytosol] + H+ [cytosol] + Phosphate [cytosol] + Staphyloferrin B [cytosol]
   Genes: k141_1331_1

132. STFRNBt
   Staphyloferrin B [cytosol] → Staphyloferrin B [extracellular space]

133. Siderophore Mediated Iron Acquisition: Staphyloferrin B transport via ABC
   ATP [cytosol] + H2O [cytosol] + Iron bound extracellular staphyloferrin A [extracellular space] → ADP [cytosol] + Fe2+ [cytosol] + H+ [cytosol] + Phosphate [cytosol] + Staphyloferrin A [cytosol]
   Genes: k141_1331_1 and k141_2477_176

134. Siderophore Mediated Iron Acquisition: Staphyloferrin A export
   ATP [cytosol] + H2O [cytosol] + Staphyloferrin A [cytosol] → ADP [cytosol] + H+ [cytosol] + Phosphate [cytosol] + Staphyloferrin A [extracellular space]
   Genes: k141_1331_1

135. Sulfate transport in via proton symport
   H+ [extracellular space] + Sulfate [extracellular space] → H+ [cytosol] + Sulfate [cytosol]
   Genes: k141_115_19

136. Spermidine transport via ABC system, EC 3.6.3.31
   ATP [cytosol] + H2O [cytosol] + Spermidine [extracellular space] → ADP [cytosol] + H+ [cytosol] + Phosphate [cytosol] + Spermidine [cytosol]
   Genes: k141_1640_4 or k141_1640_6 or (k141_1640_3 and k141_1640_4 and k141_1640_6) or (k141_1640_4 and k141_1640_5 and k141_1640_6) or (k141_1640_4 and k141_1640_5 and k141_2042_1)

137. Sucrose ABC transporter (periplasm)
   ATP [cytosol] + H2O [cytosol] + Sucrose [periplasm] → ADP [cytosol] + H+ [cytosol] + Phosphate [cytosol] + Sucrose [cytosol]
   Genes: k141_1612_1

138. Sulfate transport via ABC system, EC 3.6.3.25
   ATP [cytosol] + H2O [cytosol] + Sulfate [extracellular space] → ADP [cytosol] + H+ [cytosol] + Phosphate [cytosol] + Sulfate [cytosol]
   Genes: k141_1124_44 or k141_115_19 or k141_2346_1 or k141_610_84

139. Sulfur diffusion
   Sulfur [extracellular space] ⇌ Sulfur [cytosol]
   Genes: none (spontaneous)

140. D-tartrate transport (transport mechanism unknown - evidence from biolog data)
   D-tartrate [extracellular space] ⇌ D-tartrate [cytosol]

141. Taurine transport via ABC system, EC 3.6.3.36
   ATP [cytosol] + H2O [cytosol] + Taurine [extracellular space] → ADP [cytosol] + H+ [cytosol] + Phosphate [cytosol] + Taurine [cytosol]
   Genes: k141_2346_1 or k141_2477_185 or k141_2477_85 or k141_2549_167 or (k141_1124_43 and k141_1124_44)

142. Thymidine transport in via proton symport
   H+ [extracellular space] + Thymidine [extracellular space] → H+ [cytosol] + Thymidine [cytosol]
   Genes: k141_2609_61

143. Thiamine transport via ABC system
   ATP [cytosol] + H2O [cytosol] + Thiamin [extracellular space] → ADP [cytosol] + H+ [cytosol] + Phosphate [cytosol] + Thiamin [cytosol]
   Genes: k141_1494_25 or k141_2477_85

144. L threonine reversible transport via proton symport
   H+ [extracellular space] + L-Threonine [extracellular space] → H+ [cytosol] + L-Threonine [cytosol]
   Genes: k141_1994_27

145. Thiosulfate transport via ABC system, EC 3.6.3.25
   ATP [cytosol] + H2O [cytosol] + Thiosulfate [extracellular space] → ADP [cytosol] + H+ [cytosol] + Phosphate [cytosol] + Thiosulfate [cytosol]
   Genes: k141_2346_1 or k141_610_84

146. Tetradecanoate transport via proton symport
   H+ [periplasm] + Tetradecanoate (n-C14:0) [periplasm] → H+ [cytosol] + Tetradecanoate (n-C14:0) [cytosol]

147. Urate permease
   H+ [extracellular space] + Urate [extracellular space] → H+ [cytosol] + Urate [cytosol]
   Genes: k141_1377_51 or k141_1640_7

148. Uracil transport in via proton symport
   H+ [extracellular space] + Uracil [extracellular space] → H+ [cytosol] + Uracil [cytosol]
   Genes: k141_1377_51 or k141_1640_7

149. L-valine transport via ABC system
   ATP [cytosol] + H2O [cytosol] + L-Valine [extracellular space] → ADP [cytosol] + H+ [cytosol] + Phosphate [cytosol] + L-Valine [cytosol]
   Genes: k141_1238_2 or k141_2549_167 or k141_401_5 or (k141_1240_1 and k141_2549_165)

150. L valine reversible transport via proton symport
   H+ [extracellular space] + L-Valine [extracellular space] → H+ [cytosol] + L-Valine [cytosol]
   Genes: k141_2545_46

151. Xanthine transport in via proton symport
   H+ [extracellular space] + Xanthine [extracellular space] → H+ [cytosol] + Xanthine [cytosol]
   Genes: k141_1377_51

152. Xylotriose ABC transport
   ATP [cytosol] + H2O [cytosol] + Xylotriose [extracellular space] → ADP [cytosol] + H+ [cytosol] + Phosphate [cytosol] + Xylotriose [cytosol]

153. Oligo-xylan ABC transport
   ATP [cytosol] + H2O [cytosol] + Xylan (4 backbone units, 1 glcur side chain) [extracellular space] → ADP [cytosol] + H+ [cytosol] + Phosphate [cytosol] + Xylan (4 backbone units, 1 glcur side chain) [cytosol]
   Genes: k141_2549_167

154. Xylobiose ABC transport
   ATP [cytosol] + H2O [cytosol] + Xylobiose [extracellular space] → ADP [cytosol] + H+ [cytosol] + Phosphate [cytosol] + Xylobiose [cytosol]

155. D-xylose transport via ABC system
   ATP [cytosol] + H2O [cytosol] + D-Xylose [extracellular space] → ADP [cytosol] + H+ [cytosol] + Phosphate [cytosol] + D-Xylose [cytosol]
   Genes: k141_1377_6 or k141_2549_167

156. D-xylose transport in via proton symport
   H+ [extracellular space] + D-Xylose [extracellular space] → H+ [cytosol] + D-Xylose [cytosol]
   Genes: k141_1580_45

157. Acetoin transport via ABC system
   R Acetoin [extracellular space] + ATP [cytosol] + H2O [cytosol] → R Acetoin [cytosol] + ADP [cytosol] + H+ [cytosol] + Phosphate [cytosol]
   Genes: k141_2121_6 or (k141_1580_35 and k141_2089_15)

158. Acetoin efflux  via ABC system
   R Acetoin [cytosol] + ATP [cytosol] + H2O [cytosol] → R Acetoin [extracellular space] + ADP [cytosol] + H+ [cytosol] + Phosphate [cytosol]
   Genes: k141_1580_35 and k141_2089_15

159. Choline transport via ABC system
   ATP [cytosol] + Choline [extracellular space] + H2O [cytosol] → ADP [cytosol] + Choline [cytosol] + H+ [cytosol] + Phosphate [cytosol]
   Genes: k141_361_136 or (k141_2089_15 and k141_361_137) or (k141_361_136 and k141_361_137)

160. T00114b
   ATP [cytosol] + Choline [cytosol] + H2O [cytosol] → ADP [cytosol] + Choline [extracellular space] + H+ [cytosol] + Phosphate [cytosol]
   Genes: k141_2089_15 and k141_361_137

161. Cobalt (Co+2) transport via diffusion (extracellular to cytoplasm)
   Co2+ [cytosol] ⇌ Co2+ [extracellular space]
   Genes: k141_1124_4 or k141_2477_67 or k141_2477_80

162. Cobalt transport via ABC system
   ATP [cytosol] + Co2+ [extracellular space] + H2O [cytosol] → ADP [cytosol] + Co2+ [cytosol] + H+ [cytosol] + Phosphate [cytosol]
   Genes: k141_115_17 or k141_2477_85 or k141_2549_167

163. Copper transport via ABC system, EC 3.6.3.4
   ATP [cytosol] + Copper [extracellular space] + H2O [cytosol] → ADP [cytosol] + Copper [cytosol] + H+ [cytosol] + Phosphate [cytosol]
   Genes: k141_1376_3 or k141_297_109

164. Copper export via ATPase, EC 3.6.3.4
   ATP [cytosol] + Copper [cytosol] + H2O [cytosol] → ADP [cytosol] + Copper [extracellular space] + H+ [cytosol] + Phosphate [cytosol]
   Genes: k141_1376_3 or k141_297_109

165. D-methionine transport via ABC system
   ATP [cytosol] + H2O [cytosol] + D-Methionine [extracellular space] → ADP [cytosol] + H+ [cytosol] + D-Methionine [cytosol] + Phosphate [cytosol]
   Genes: k141_1238_2 or k141_361_136 or k141_361_156 or k141_401_5 or (k141_1640_4 and k141_361_136) or (k141_2022_81 and k141_361_137)

166. Methionine antiporter
   H+ [extracellular space] + D-Methionine [cytosol] → H+ [cytosol] + D-Methionine [extracellular space]
   Genes: k141_1124_2

167. Magnesium transport via ABC system, EC 3.6.3.2
   ATP [cytosol] + H2O [cytosol] + Magnesium [extracellular space] → ADP [cytosol] + H+ [cytosol] + Magnesium [cytosol] + Phosphate [cytosol]
   Genes: k141_2477_67

168. Magnesium transport in/out via permease (no H+)
   Magnesium [cytosol] ⇌ Magnesium [extracellular space]
   Genes: k141_1124_22 or k141_1124_4 or k141_1494_95 or k141_2477_67 or k141_2477_80

169. Manganese transport via ABC system, EC 3.6.3.35
   ATP [cytosol] + H2O [cytosol] + Manganese [extracellular space] → ADP [cytosol] + H+ [cytosol] + Manganese [cytosol] + Phosphate [cytosol]
   Genes: k141_2003_10 or k141_610_67 or (k141_218_43 and k141_610_67)

170. Mn2t
   2 H+ [extracellular space] + Manganese [cytosol] → 2 H+ [cytosol] + Manganese [extracellular space]
   Genes: k141_2670_76

171. Manganese transport in via proton symport
   H+ [extracellular space] + Manganese [extracellular space] → H+ [cytosol] + Manganese [cytosol]
   Genes: k141_2670_76

172. Molybdate transport via ABC system, EC 3.6.3.29
   ATP [cytosol] + H2O [cytosol] + Molybdate [extracellular space] → ADP [cytosol] + H+ [cytosol] + Molybdate [cytosol] + Phosphate [cytosol]
   Genes: k141_2092_39 or k141_2346_1 or k141_2549_167

173. T06232b, EC 3.6.3.29
   ATP [cytosol] + H2O [cytosol] + Molybdate [cytosol] → ADP [cytosol] + H+ [cytosol] + Molybdate [extracellular space] + Phosphate [cytosol]
   Genes: k141_2092_39

174. Nickel transport via ABC system, EC 3.6.3.24
   ATP [cytosol] + H2O [cytosol] + Nickel [extracellular space] → ADP [cytosol] + H+ [cytosol] + Nickel [cytosol] + Phosphate [cytosol]
   Genes: k141_1238_2

175. Nickel transport in/out via permease(noH+)
   Nickel [cytosol] ⇌ Nickel [extracellular space]
   Genes: k141_2477_80

176. D-ribose transport via ABC system, EC 3.6.3.17
   ATP [cytosol] + H2O [cytosol] + D-Ribose [extracellular space] → ADP [cytosol] + H+ [cytosol] + Phosphate [cytosol] + D-Ribose [cytosol]
   Genes: k141_1004_1 or k141_1377_22 or k141_1801_2

177. D ribose transport out via ABC system
   ATP [cytosol] + H2O [cytosol] + D-Ribose [cytosol] → ADP [cytosol] + H+ [cytosol] + Phosphate [cytosol] + D-Ribose [extracellular space]
   Genes: k141_1801_2

Genes: k141_2121_6, k141_1580_35, k141_2089_15, k141_2609_61, k141_894_2, k141_1238_2, k141_2549_167, k141_401_5, k141_1240_1, k141_2549_165, k141_1580_45, k141_361_147, k141_1124_44, k141_2549_107, k141_974_4, k141_401_46, k141_218_37, k141_297_109, k141_1124_4, k141_361_136, k141_361_137, k141_2477_67, k141_2477_80, k141_115_17, k141_2477_85, k141_2170_2, k141_2477_131, k141_1376_3, k141_1575_27, k141_1030_12, k141_1331_1, k141_2092_39, k141_2477_176, k141_2042_1, k141_2156_6, k141_2156_7, k141_2477_177, k141_297_41, k141_1647_11, k141_2670_41, k141_610_67, k141_395_3, k141_1141_106, k141_1603_2, k141_361_143, k141_1575_22, k141_2022_81, k141_1580_20, k141_361_156, k141_878_1, k141_2545_30, k141_1625_1, k141_361_138, k141_1124_43, k141_2164_2, k141_1494_25, k141_1575_67, k141_2450_17, k141_2450_18, k141_2450_19, k141_401_34, k141_2549_45, k141_2477_185, k141_2545_46, k141_297_119, k141_2156_31, k141_1640_4, k141_1124_2, k141_1124_22, k141_1494_95, k141_2003_10, k141_218_43, k141_2670_76, k141_2346_1, k141_1124_10, k141_1124_11, k141_1124_12, k141_1124_7, k141_1124_8, k141_1580_41, k141_2214_120, k141_2541_1, k141_1862_2, k141_1494_205, k141_2549_193, k141_2549_194, k141_2549_195, k141_1575_10, k141_2022_93, k141_1640_6, k141_1640_3, k141_1640_5, k141_1004_1, k141_1377_22, k141_1801_2, k141_115_19, k141_1612_1, k141_610_84, k141_1994_27, k141_1377_51, k141_1640_7, k141_1377_6